One subsystem of blankName (saracardoso/Metabolic_Models), a genome-scale metabolic model of Homo sapiens: 27 reactions and 12 genes.

1. MAR04160, EC 3.5.4.16
   GTP + H2O → 6-[(1S,2R)-1,2-dihydroxy-3-triphosphooxypropyl]-7,8-dihydropterin + formate + H+  (cytosol)
   Genes: GCH1
   Evidence: PMID 10727395
   KEGG R00424; MetaNetX MNXR100453

2. MAR04163, EC 4.2.3.12
   6-[(1S,2R)-1,2-dihydroxy-3-triphosphooxypropyl]-7,8-dihydropterin → 6-pyruvoyltetrahydropterin + triphosphate  (cytosol)
   Genes: PTS
   Evidence: PMID 7493990
   KEGG R04286; MetaNetX MNXR103331

3. MAR04165, EC 1.1.1.153
   6-pyruvoyltetrahydropterin + 2 H+ + 2 NADPH ⇌ 2 NADP+ + tetrahydrobiopterin  (cytosol)
   Genes: SPR
   KEGG R08208

4. MAR04523, EC 1.5.1.34
   dihydrobiopterin + H+ + NADPH ⇌ NADP+ + tetrahydrobiopterin  (cytosol)
   Genes: QDPR
   Evidence: PMID 7317032
   KEGG R01794; MetaNetX MNXR105334, MNXR107173

5. L-Tryptophan, Tetrahydrobiopterin:Oxygen Oxidoreductase (5-Hydroxylating), EC 1.14.16.4
   O2 + tetrahydrobiopterin + tryptophan → 5-hydroxy-L-tryptophan + dihydrobiopterin + H2O  (cytosol)
   Genes: TPH1 or TPH2

6. MAR08740
   5-methyl-THF + dihydrobiopterin → 5,10-methylene-THF + H+ + tetrahydrobiopterin  (cytosol)
   MetaNetX MNXR97459 Closed in the default model.

7. MAR04166, EC 1.1.1.153, 1.1.1.220
   6-pyruvoyltetrahydropterin + H+ + NADPH → 6-lactoyl-5,6,7,8-tetrahydropterin + NADP+  (cytosol)
   Genes: SPR
   Evidence: PMID 1883349, 2511841
   KEGG R04285; MetaNetX MNXR105367 Closed in the default model.

8. MAR04167, EC 1.1.1.153
   6-lactoyl-5,6,7,8-tetrahydropterin + H+ + NADPH → NADP+ + tetrahydrobiopterin  (cytosol)
   Genes: SPR
   Evidence: PMID 1883349
   KEGG R01813; MetaNetX MNXR105336 Closed in the default model.

9. MAR04816, EC 3.1.3.1
   6-[(1S,2R)-1,2-dihydroxy-3-triphosphooxypropyl]-7,8-dihydropterin + 3 H2O → dihydroneopterin + 2 H+ + 3 Pi  (cytosol)
   Genes: ALPL or ALPP or ALPG or ALPI
   Evidence: PMID 1730777
   KEGG R04620; MetaNetX MNXR95665 Closed in the default model.

10. MAR04817, EC 3.5.4.16
   2,5-diamino-6-(5-triphosphoryl-3,4-trihydroxy-2-oxopentyl)-amino-4-oxopyrimidine ⇌ 6-[(1S,2R)-1,2-dihydroxy-3-triphosphooxypropyl]-7,8-dihydropterin + H2O  (cytosol)
   Genes: GCH1
   Evidence: PMID 10727395
   KEGG R04639; MetaNetX MNXR105370

11. MAR04833, EC 3.5.4.16
   2,5-diaminopyrimidine nucleoside triphosphate + formate + H+ ⇌ formamidopyrimidine nucleoside triphosphate + H2O  (cytosol)
   Genes: GCH1
   Evidence: PMID 10727395
   KEGG R05046; MetaNetX MNXR105382

12. MAR04162, EC 3.5.4.16
   GTP + H2O → 6-[(1S,2R)-1,2-dihydroxy-3-triphosphooxypropyl]-7,8-dihydropterin + formate + H+  (nucleus)
   Genes: GCH1
   Evidence: PMID 10727395
   KEGG R00424; MetaNetX MNXR100453

13. MAR04818, EC 3.5.4.16
   2,5-diamino-6-(5-triphosphoryl-3,4-trihydroxy-2-oxopentyl)-amino-4-oxopyrimidine ⇌ 6-[(1S,2R)-1,2-dihydroxy-3-triphosphooxypropyl]-7,8-dihydropterin + H2O  (nucleus)
   Genes: GCH1
   Evidence: PMID 10727395
   KEGG R04639; MetaNetX MNXR105370

14. MAR08738, EC 4.2.3.12
   6-[(1S,2R)-1,2-dihydroxy-3-triphosphooxypropyl]-7,8-dihydropterin → 6-pyruvoyltetrahydropterin + triphosphate  (nucleus)
   Genes: PTS
   KEGG R04286; MetaNetX MNXR103331

15. MAR08739, EC 1.1.1.153
   6-pyruvoyltetrahydropterin + 2 H+ + 2 NADPH → 2 NADP+ + tetrahydrobiopterin  (nucleus)
   Genes: SPR
   KEGG R08208; MetaNetX MNXR104500

16. MAR04834, EC 3.5.4.16
   2,5-diaminopyrimidine nucleoside triphosphate + formate + H+ ⇌ formamidopyrimidine nucleoside triphosphate + H2O  (nucleus)
   Genes: GCH1
   Evidence: PMID 10727395
   KEGG R05046; MetaNetX MNXR105382

17. MAR04169, EC 3.5.4.16
   GTP + H2O → formamidopyrimidine nucleoside triphosphate  (cytosol)
   Genes: GCH1
   Evidence: PMID 10727395
   KEGG R00428; MetaNetX MNXR105308

18. MAR04170, EC 3.5.4.16
   GTP + H2O → formamidopyrimidine nucleoside triphosphate  (nucleus)
   Genes: GCH1
   Evidence: PMID 10727395
   KEGG R00428; MetaNetX MNXR105308

19. MAR04539, EC 4.2.1.96
   4alpha-hydroxytetrahydrobiopterin → H2O + O2-4a-cyclic-tetrahydrobiopterin  (cytosol)
   Genes: PCBD2 or PCBD1
   Evidence: PMID 10727395, 8921004, 10727395, 10727395, 10727395
   MetaNetX MNXR103536 Closed in the default model.

20. MAR04541, EC 4.2.1.96
   O2-4a-cyclic-tetrahydrobiopterin → quinonoid dihydrobiopterin  (cytosol)
   Genes: PCBD2 or PCBD1
   MetaNetX MNXR103715 Closed in the default model.

21. MAR04543, EC 4.2.1.96
   4alpha-hydroxytetrahydrobiopterin ⇌ H2O + quinonoid dihydrobiopterin  (cytosol)
   Genes: PCBD2 or PCBD1
   Evidence: PMID 1988938, 1355046, 10727395
   KEGG R04734; MetaNetX MNXR103474

22. MAR04540, EC 4.2.1.96
   4alpha-hydroxytetrahydrobiopterin → H2O + O2-4a-cyclic-tetrahydrobiopterin  (nucleus)
   Genes: PCBD2 or PCBD1
   Evidence: PMID 10727395, 8921004, 10727395, 10727395, 10727395
   MetaNetX MNXR103536 Closed in the default model.

23. MAR04542, EC 4.2.1.96
   O2-4a-cyclic-tetrahydrobiopterin → quinonoid dihydrobiopterin  (nucleus)
   Genes: PCBD2 or PCBD1
   Evidence: PMID 8921004
   MetaNetX MNXR103715 Closed in the default model.

24. MAR04544, EC 4.2.1.96
   4alpha-hydroxytetrahydrobiopterin → H2O + quinonoid dihydrobiopterin  (nucleus)
   Genes: PCBD2 or PCBD1
   Evidence: PMID 1988938, 1355046, 10727395
   KEGG R04734; MetaNetX MNXR103474 Closed in the default model.

25. MAR04835, EC 3.5.4.16
   2,5-diamino-6-(5-triphosphoryl-3,4-trihydroxy-2-oxopentyl)-amino-4-oxopyrimidine ⇌ 2,5-diaminopyrimidine nucleoside triphosphate  (cytosol)
   Genes: GCH1
   Evidence: PMID 10727395
   KEGG R05048; MetaNetX MNXR105383

26. MAR04836, EC 3.5.4.16
   2,5-diamino-6-(5-triphosphoryl-3,4-trihydroxy-2-oxopentyl)-amino-4-oxopyrimidine ⇌ 2,5-diaminopyrimidine nucleoside triphosphate  (nucleus)
   Genes: GCH1
   Evidence: PMID 10727395
   KEGG R05048; MetaNetX MNXR105383

27. MAR08538, EC 4.2.1.96
   4alpha-hydroxytetrahydrobiopterin → dihydrobiopterin + H2O  (cytosol)
   Genes: PCBD2 or PCBD1
   KEGG R04734; MetaNetX MNXR104802 Closed in the default model.

Genes: GCH1, PTS, SPR, QDPR, PCBD2, PCBD1, ALPL, ALPP, ALPG, ALPI, TPH1, TPH2

Subsystem: Biopterin metabolism